Tepidimicrobiaceae_MAG_09_testmultiplegenomes (TheMEMOLab/SalmonMicrobialGenomeAtlas_SMGA), a genome-scale metabolic model of an organism or community that the file does not name: subsystems with one or two reactions
The model file names no subsystems; reactions are grouped by the subsystem or pathway that their identifiers have in BiGG, VMH, KEGG or MetaCyc, so a group may be only a fragment of its pathway.

iron reduction and absorption
- H+ + NAD+ + 2 Fe2+ ⇌ NADH + 2 Iron (Fe3+) in the cytosol. Fe2 plus NAD plus oxidoreductase (EC 1.16.1.7), encoded by unknown gene.

Riboflavin metabolism
- ATP + Riboflavin ⇌ H+ + ADP + FMN in the cytosol. ATP riboflavin 5 phosphotransferase (EC 2.7.1.26), encoded by Tepidimicrobiaceae_MAG_09__testmultiplegenomes.RAST.CDS.1671.
- ATP + FMN → Diphosphate + FAD in the cytosol. ATP FMN adenylyltransferase (EC 2.7.7.2), encoded by Tepidimicrobiaceae_MAG_09__testmultiplegenomes.RAST.CDS.1671.

Vitamin B6 metabolism
- H2O + Pyridoxal 5'-phosphate → Phosphate + Pyridoxal in the cytosol. pyridoxal 5 phosphate phosphohydrolase (EC 3.1.3.74), encoded by Tepidimicrobiaceae_MAG_09__testmultiplegenomes.RAST.CDS.1983.
- ATP + Pyridoxal → H+ + ADP + Pyridoxal 5'-phosphate in the cytosol. ATP pyridoxal 5 phosphotransferase (EC 2.7.1.35), encoded by unknown gene.

Pyruvate metabolism
- H+ + Oxaloacetate → CO2 + Pyruvate in the cytosol. oxaloacetate carboxy lyase pyruvate forming (EC 1.1.1.38, 1.1.1.40, 4.1.1.112), encoded by Tepidimicrobiaceae_MAG_09__testmultiplegenomes.RAST.CDS.419.
- ATP + H2O + Pyruvate → 3 H+ + Phosphate + AMP + Phosphoenolpyruvate in the cytosol. ATP pyruvate water phosphotransferase (EC 2.7.9.2), encoded by Tepidimicrobiaceae_MAG_09__testmultiplegenomes.RAST.CDS.972.

pyruvate fermentation to acetate and lactate I
- NAD+ + CoA + Pyruvate → NADH + CO2 + Acetyl-CoA in the cytosol. pyruvate NAD plus 2 oxidoreductase CoA acetylating (EC 1.2.1.-, 1.2.1.M10, 1.2.4.1), encoded by Tepidimicrobiaceae_MAG_09__testmultiplegenomes.RAST.CDS.1012.

superoxide radicals degradation
- Hydrogen peroxide + O2 → 2 H+ + 2 Superoxide anion in the cytosol. superoxide superoxide oxidoreductase (EC 1.15.1.1), encoded by Tepidimicrobiaceae_MAG_09__testmultiplegenomes.RAST.CDS.962.

Pentose and glucuronate interconversions
- UTP + D-Glucose 1-phosphate → Diphosphate + UDPglucose in the cytosol. UTP alpha D glucose 1 phosphate uridylyltransferase (EC 2.7.7.9), encoded by Tepidimicrobiaceae_MAG_09__testmultiplegenomes.RAST.CDS.191 or Tepidimicrobiaceae_MAG_09__testmultiplegenomes.RAST.CDS.904.

Galactose metabolism
- UDPglucose ⇌ UDPgalactose in the cytosol. UDP glucose 4 epimerase (EC 5.1.3.2), encoded by Tepidimicrobiaceae_MAG_09__testmultiplegenomes.RAST.CDS.192 or Tepidimicrobiaceae_MAG_09__testmultiplegenomes.RAST.CDS.310.
- ATP + D-Tagatose 6-phosphate ⇌ H+ + ADP + D-Tagatose 1,6-biphosphate in the cytosol. ATP D tagatose 6 phosphate 1 phosphotransferase (EC 2.7.1.11, 2.7.1.144, 2.7.1.56), encoded by Tepidimicrobiaceae_MAG_09__testmultiplegenomes.RAST.CDS.852.

Taurine and hypotaurine metabolism
- ATP + Acetate ⇌ ADP + Acetyl phosphate in the cytosol. ATP acetate phosphotransferase (EC 2.7.2.1, 2.7.2.15), encoded by Tepidimicrobiaceae_MAG_09__testmultiplegenomes.RAST.CDS.1492.

Citrate cycle (TCA cycle)
- ATP + Pyruvate + Bicarbonate ⇌ H+ + ADP + Phosphate + Oxaloacetate in the cytosol. Pyruvate carbon dioxide ligase ADP forming (EC 6.4.1.1), encoded by Tepidimicrobiaceae_MAG_09__testmultiplegenomes.RAST.CDS.1720.
- CoA + 2-Oxoglutarate + 2 Oxidized ferredoxin → H+ + CO2 + Succinyl-CoA + 2 Reduced ferredoxin in the cytosol. 2 oxoglutarate ferredoxin oxidoreductase decarboxylating (EC 1.2.7.3), encoded by (Tepidimicrobiaceae_MAG_09__testmultiplegenomes.RAST.CDS.1418 or Tepidimicrobiaceae_MAG_09__testmultiplegenomes.RAST.CDS.1716 or Tepidimicrobiaceae_MAG_09__testmultiplegenomes.RAST.CDS.2187 or Tepidimicrobiaceae_MAG_09__testmultiplegenomes.RAST.CDS.1420) or (Tepidimicrobiaceae_MAG_09__testmultiplegenomes.RAST.CDS.1418 or Tepidimicrobiaceae_MAG_09__testmultiplegenomes.RAST.CDS.2185 or Tepidimicrobiaceae_MAG_09__testmultiplegenomes.RAST.CDS.1718 or Tepidimicrobiaceae_MAG_09__testmultiplegenomes.RAST.CDS.1420) or (Tepidimicrobiaceae_MAG_09__testmultiplegenomes.RAST.CDS.2184 or Tepidimicrobiaceae_MAG_09__testmultiplegenomes.RAST.CDS.1719) or (Tepidimicrobiaceae_MAG_09__testmultiplegenomes.RAST.CDS.1717 or Tepidimicrobiaceae_MAG_09__testmultiplegenomes.RAST.CDS.1419 or Tepidimicrobiaceae_MAG_09__testmultiplegenomes.RAST.CDS.2186).

D-Alanine metabolism
- L-Alanine ⇌ D-Alanine in the cytosol. alanine racemase (EC 5.1.1.1), encoded by (Tepidimicrobiaceae_MAG_09__testmultiplegenomes.RAST.CDS.1920 or Tepidimicrobiaceae_MAG_09__testmultiplegenomes.RAST.CDS.158 or Tepidimicrobiaceae_MAG_09__testmultiplegenomes.RAST.CDS.549) or Tepidimicrobiaceae_MAG_09__testmultiplegenomes.RAST.CDS.1429.
- ATP + 2 D-Alanine → H+ + ADP + Phosphate + D-Alanyl-D-alanine in the cytosol. D alanine D alanine ligase ADP forming (EC 6.3.2.4), encoded by Tepidimicrobiaceae_MAG_09__testmultiplegenomes.RAST.CDS.1606 or Tepidimicrobiaceae_MAG_09__testmultiplegenomes.RAST.CDS.621.

Glutathione metabolism
- H2O + Reduced glutathione ⇌ L-Glutamate + Cys Gly in the cytosol. glutathione gamma glutamylaminopeptidase (EC 2.3.2.2, 3.4.19.13), encoded by Tepidimicrobiaceae_MAG_09__testmultiplegenomes.RAST.CDS.2012.
- H2O + Cys Gly ⇌ Glycine + L-Cysteine in the cytosol. L cysteinylglycine dipeptidase (EC 3.4.11.1, 3.4.11.2, 3.4.11.23), encoded by Tepidimicrobiaceae_MAG_09__testmultiplegenomes.RAST.CDS.570 or Tepidimicrobiaceae_MAG_09__testmultiplegenomes.RAST.CDS.291 or (Tepidimicrobiaceae_MAG_09__testmultiplegenomes.RAST.CDS.1408 or Tepidimicrobiaceae_MAG_09__testmultiplegenomes.RAST.CDS.1407 or Tepidimicrobiaceae_MAG_09__testmultiplegenomes.RAST.CDS.1406 or Tepidimicrobiaceae_MAG_09__testmultiplegenomes.RAST.CDS.1532) or Tepidimicrobiaceae_MAG_09__testmultiplegenomes.RAST.CDS.291.

Phenylalanine metabolism
- 2-Oxoglutarate + L-Phenylalanine ⇌ L-Glutamate + Phenylpyruvate in the cytosol. L Phenylalanine 2 oxoglutarate aminotransferase (EC 2.6.1.1, 2.6.1.5, 2.6.1.57), encoded by (Tepidimicrobiaceae_MAG_09__testmultiplegenomes.RAST.CDS.773 and Tepidimicrobiaceae_MAG_09__testmultiplegenomes.RAST.CDS.773) or (Tepidimicrobiaceae_MAG_09__testmultiplegenomes.RAST.CDS.1355 or Tepidimicrobiaceae_MAG_09__testmultiplegenomes.RAST.CDS.1693).

Glycerophospholipid metabolism
- NAD+ + Glycerol 3-phosphate ⇌ H+ + NADH + Dihydroxyacetone phosphate in the cytosol. sn Glycerol 3 phosphate NAD plus 2 oxidoreductase (EC 1.1.1.8, 1.1.1.94), encoded by Tepidimicrobiaceae_MAG_09__testmultiplegenomes.RAST.CDS.1583.
- NADP+ + Glycerol 3-phosphate ⇌ H+ + NADPH + Dihydroxyacetone phosphate in the cytosol. sn Glycerol 3 phosphate NADP plus 2 oxidoreductase (EC 1.1.1.94), encoded by Tepidimicrobiaceae_MAG_09__testmultiplegenomes.RAST.CDS.1583.

Propanoate metabolism
- H+ + mmcoa_S → CO2 + Propanoyl-CoA in the cytosol. S methylmalonyl CoA carboxy lyase propanoyl CoA forming (EC 4.1.1.41, 4.1.1.94, 7.2.4.3), encoded by Tepidimicrobiaceae_MAG_09__testmultiplegenomes.RAST.CDS.217.
- Dihydroxyacetone phosphate → Phosphate + Methylglyoxal in the cytosol. glycerone phosphate phosphate lyase methylglyoxal forming (EC 4.2.3.3), encoded by Tepidimicrobiaceae_MAG_09__testmultiplegenomes.RAST.CDS.2169.

glycerol degradation V
- Phosphoenolpyruvate + Dihydroxyacetone ⇌ Pyruvate + Dihydroxyacetone phosphate in the cytosol. Phosphoenolpyruvate glycerone phosphotransferase (EC 2.7.1.121), encoded by Tepidimicrobiaceae_MAG_09__testmultiplegenomes.RAST.CDS.1153.

Carbon fixation in photosynthetic organisms
- D-Fructose 6-phosphate + Glyceraldehyde 3-phosphate ⇌ D-Erythrose 4-phosphate + D-Xylulose 5-phosphate in the cytosol. D Fructose 6 phosphate D glyceraldehyde 3 phosphate glycolaldehyde transferase (EC 2.2.1.1), encoded by Tepidimicrobiaceae_MAG_09__testmultiplegenomes.RAST.CDS.1907 or Tepidimicrobiaceae_MAG_09__testmultiplegenomes.RAST.CDS.1908.
- Sedoheptulose 1,7-bisphosphate ⇌ Dihydroxyacetone phosphate + D-Erythrose 4-phosphate in the cytosol. Sedoheptulose 1 7 bisphosphate D glyceraldehyde 3 phosphate lyase (EC 4.1.2.-, 4.1.2.13), encoded by Tepidimicrobiaceae_MAG_09__testmultiplegenomes.RAST.CDS.1647.

Biotin metabolism
- ATP + Biotin → Diphosphate + Biotinyl 5 AMP in the cytosol. biotin CoA ligase AMP forming (EC 6.2.1.11, 6.3.4.10, 6.3.4.11), encoded by Tepidimicrobiaceae_MAG_09__testmultiplegenomes.RAST.CDS.42.
- Biotinyl 5 AMP + Apocarboxylase (Lys residue) ⇌ H+ + AMP + Holocarboxylase (biotin covalent bound to Lys residue of apoC) in the cytosol. Biotinyl 5 AMP apo carboxylase ligase AMP forming (EC 6.3.4.10, 6.3.4.11, 6.3.4.15), encoded by Tepidimicrobiaceae_MAG_09__testmultiplegenomes.RAST.CDS.42.

Valine, leucine and isoleucine biosynthesis
- H+ + 3-Carboxy-4-methyl-2-oxopentanoate → CO2 + 4-Methyl-2-oxopentanoate in the cytosol. R01652, encoded by unknown gene.

sedoheptulose bisphosphate bypass
- ATP + Sedoheptulose 7-phosphate → H+ + ADP + Sedoheptulose 1,7-bisphosphate in the cytosol. ATP Sedoheptulose 7 phosphate 1 phosphotransferase (EC 2.7.1.11), encoded by Tepidimicrobiaceae_MAG_09__testmultiplegenomes.RAST.CDS.852.

Sulfur metabolism
- Thiosulfate + Hydrogen cyanide ⇌ H+ + Sulfite + Thiocyanate in the cytosol. thiosulfate cyanide sulfurtranserase (EC 2.8.1.1), encoded by Tepidimicrobiaceae_MAG_09__testmultiplegenomes.RAST.CDS.1402.
- Reduced thioredoxin + 3'-Phosphoadenylyl sulfate → H+ + Adenosine 3',5'-bisphosphate + Sulfite + Oxidized thioredoxin in the cytosol. adenosine 3 5 bisphosphate sulfite oxidized thioredoxin oxidoreductase 3 phosphoadenosine 5 phosphosulfate forming (EC 1.8.4.8), encoded by Tepidimicrobiaceae_MAG_09__testmultiplegenomes.RAST.CDS.1987.

L-lysine biosynthesis I
- Pyruvate + L-Aspartate 4-semialdehyde → 2 H2O + H+ + 2,3-Dihydrodipicolinate in the cytosol. L Aspartate 4 semialdehyde hydro lyase adding pyruvate and cyclizing (EC 4.2.1.52), encoded by Tepidimicrobiaceae_MAG_09__testmultiplegenomes.RAST.CDS.1553.

Butanoate metabolism
- H+ + NADH + Butanal → NAD+ + Butanol in the cytosol. R03544 (EC 1.1.1.-), encoded by Tepidimicrobiaceae_MAG_09__testmultiplegenomes.RAST.CDS.174 or Tepidimicrobiaceae_MAG_09__testmultiplegenomes.RAST.CDS.2240.

Selenocompound metabolism
- ATP + H2O + Selenide → 2 H+ + Phosphate + AMP + Selenophosphate in the cytosol. ATP selenide water phosphotransferase (EC 2.7.9.3), encoded by Tepidimicrobiaceae_MAG_09__testmultiplegenomes.RAST.CDS.723.

Cyanoamino acid metabolism
- L-Glutamate + L-3-Cyanoalanine ⇌ H2O + Gamma-Glutamyl-beta-cyanoalanine in the cytosol. 5 Glutamyl peptide amino acid 5 glutamyltransferase (EC 2.3.2.2), encoded by Tepidimicrobiaceae_MAG_09__testmultiplegenomes.RAST.CDS.2012.

Lysine degradation
- 6-Amino-2-oxohexanoate → H2O + H+ + Delta1-Piperideine-2-carboxylate in the cytosol. R04175, encoded by unknown gene.

Tryptophan metabolism
- 2 Amino 3 carboxymuconate semialdehyde → H2O + Quinolinate in the cytosol. R04293, encoded by unknown gene.

rubber biosynthesis
- Isopentenyl diphosphate + Farnesyl diphosphate → H+ + Diphosphate + Trans,trans,cis-Geranylgeranyl diphosphate in the cytosol. Farnesyl diphosphate Isopentenyl diphosphate farnesyl cistransferase (EC 2.5.1.-), encoded by Tepidimicrobiaceae_MAG_09__testmultiplegenomes.RAST.CDS.368.

poly(ribitol phosphate) wall teichoic acid biosynthesis I (B. subtilis)
- UDP-N-acetyl-D-mannosamine + Undecaprenyl diphospho N-acetyl-glucosamine ⇌ UDP + acbdma14gapuc in the cytosol. UDP N acetyl D mannosamine N acetyl beta D glucosaminyldiphosphoundecaprenol beta 1 4 N acetylmannosaminyltransferase (EC 2.4.1.187), encoded by Tepidimicrobiaceae_MAG_09__testmultiplegenomes.RAST.CDS.1910.

ophiobolin F biosynthesis
- Isopentenyl diphosphate + Geranylgeranyl diphosphate → H+ + Diphosphate + All trans Pentaprenyl diphosphate in the cytosol. geranylgeranyl diphosphate isopentenyl diphosphate transtransferase (EC 2.5.1.81), encoded by Tepidimicrobiaceae_MAG_09__testmultiplegenomes.RAST.CDS.1933.

S-adenosyl-L-methionine cycle I
- S-Ribosyl-L-homocysteine → 4,5-dihydroxy-2,3-pentanedione + L-Homocysteine in the cytosol. S ribosylhomocysteine lyase (EC 4.4.1.21), encoded by Tepidimicrobiaceae_MAG_09__testmultiplegenomes.RAST.CDS.1060.

Lipoic acid metabolism
- ATP + Lipoate → Diphosphate + Lipoyl-AMP(1-) in the cytosol. ATP lipoate adenylyltransferase (EC 2.7.7.63), encoded by Tepidimicrobiaceae_MAG_09__testmultiplegenomes.RAST.CDS.550.
- ATP + Lipoate → Diphosphate + Lipoyl-AMP(1-) in the cytosol. ATP lipoate adenylyltransferase (EC 2.7.7.63), encoded by Tepidimicrobiaceae_MAG_09__testmultiplegenomes.RAST.CDS.550.

9-decynoate biosynthesis
- ATP + ACP + Decanoate (n-C10:0) → H+ + Diphosphate + AMP + Decanoyl-ACP (n-C10:0ACP) in the cytosol. acyl acyl carrier protein synthetase n C10 0 (EC 6.2.1.20), encoded by Tepidimicrobiaceae_MAG_09__testmultiplegenomes.RAST.CDS.2196 or Tepidimicrobiaceae_MAG_09__testmultiplegenomes.RAST.CDS.1496.

enterobacterial common antigen biosynthesis
- UDP-N-acetyl-D-glucosamine + Undecaprenyl phosphate ⇌ UMP + Undecaprenyl diphospho N-acetyl-glucosamine in the cytosol. UDP N acetyl D glucosamine undecaprenyl phosphate N acetyl D glucosamine phosphotransferase (EC 2.7.8.33), encoded by Tepidimicrobiaceae_MAG_09__testmultiplegenomes.RAST.CDS.1735 or Tepidimicrobiaceae_MAG_09__testmultiplegenomes.RAST.CDS.1428.

muropeptide degradation
- L-alanine-D-glutamate ⇌ L-alanine-L-glutamate in the cytosol. RXN0 5228c (EC 5.1.1.-, 5.1.1.20), encoded by Tepidimicrobiaceae_MAG_09__testmultiplegenomes.RAST.CDS.2058.

ATP biosynthesis
- ADP [cytosol] + Phosphate [cytosol] + 4 H+ [extracellular space] ⇌ ATP [cytosol] + H2O [cytosol] + 3 H+ [cytosol]. F1 ATPase (EC 3.6.3.14, 7.1.2.2), encoded by Tepidimicrobiaceae_MAG_09__testmultiplegenomes.RAST.CDS.530 or (Tepidimicrobiaceae_MAG_09__testmultiplegenomes.RAST.CDS.535 and Tepidimicrobiaceae_MAG_09__testmultiplegenomes.RAST.CDS.534 and Tepidimicrobiaceae_MAG_09__testmultiplegenomes.RAST.CDS.533 and Tepidimicrobiaceae_MAG_09__testmultiplegenomes.RAST.CDS.536) or Tepidimicrobiaceae_MAG_09__testmultiplegenomes.RAST.CDS.529.

superpathway of chorismate metabolism
- 1,4-Dihydroxy-2-naphthoate + All-trans-Octaprenyl diphosphate → Diphosphate + CO2 + 2-Demethylmenaquinol 8 in the cytosol. 1 4 dihydroxy 2 naphthoate octaprenyltransferase (EC 2.5.1.74), encoded by unknown gene.

Lipid A-core biosynthesis (E. coli K-12)
- 3 H+ + ADP-L-glycero-D-manno-heptose + KDO(2)-lipid (A) → ADP + Heptosyl-kdo2-lipidA in the cytosol. RXN0 5118c (EC 2.4.-.-), encoded by unknown gene.
- ADP-L-glycero-D-manno-heptose + Heptosyl-kdo2-lipidA → ADP + Heptosyl-heptosyl-kdo2-lipidA in the cytosol. RXN0 5061c (EC 2.-.-.-), encoded by unknown gene.

bis(tungstenpterin) cofactor biosynthesis
- ATP [cytosol] + H2O [cytosol] + Tungstate [extracellular space] → H+ [cytosol] + ADP [cytosol] + Phosphate [cytosol] + Tungstate [cytosol]. tungstate transport via ABC system periplasm (EC 7.3.2.g), encoded by Tepidimicrobiaceae_MAG_09__testmultiplegenomes.RAST.CDS.1191 or Tepidimicrobiaceae_MAG_09__testmultiplegenomes.RAST.CDS.1192.

S-methyl-5'-thioadenosine degradation III
- H2O + H+ + 5-Methylthioadenosine → Ammonium + 5'-Deoxy-5'-methylthioinosine in the cytosol. S methyl 5 thioadenosine amidohydrolase (EC 3.5.4.31), encoded by Tepidimicrobiaceae_MAG_09__testmultiplegenomes.RAST.CDS.546 or (Tepidimicrobiaceae_MAG_09__testmultiplegenomes.RAST.CDS.546 or Tepidimicrobiaceae_MAG_09__testmultiplegenomes.RAST.CDS.401).

thiamine diphosphate biosynthesis I (E. coli)
- 2 H+ + 2-Methyl-4-amino-5-hydroxymethylpyrimidine diphosphate + 2-[(2R,5Z)-2-Carboxy-4-methylthiazol-5(2H)-ylidene]ethyl phosphate → Diphosphate + CO2 + Thiamin monophosphate in the cytosol. thiamin phosphate synthase (EC 2.5.1.3), encoded by Tepidimicrobiaceae_MAG_09__testmultiplegenomes.RAST.CDS.428.

L-lysine degradation VII
- Hydrogen peroxide + 6-Amino-2-oxohexanoate → H2O + CO2 + 5-Aminopentanoate in the cytosol. RXN 8243c, encoded by unknown gene.

cytidylyl molybdenum cofactor biosynthesis
- CTP + Mo-molybdopterin ⇌ Diphosphate + MCD in the cytosol. molybdenum cofactor cytidylyltransferase (EC 2.7.7.76), encoded by Tepidimicrobiaceae_MAG_09__testmultiplegenomes.RAST.CDS.1964.

UDP-N-acetyl-beta-L-fucosamine biosynthesis
- UDP-2-acetamido-2,6-dideoxy-beta-L-talose ⇌ UDP-2-acetamido-2,6-dideoxy-L-galactose(2-) in the cytosol. UDP 2 acetamido 2 6 dideoxy beta L talose 2 epimerase (EC 5.1.3.28), encoded by Tepidimicrobiaceae_MAG_09__testmultiplegenomes.RAST.CDS.608.

methylerythritol phosphate pathway I
- H2O + 1-hydroxy-2-methyl-2-(E)-butenyl 4-diphosphate + Oxidized-flavodoxins ⇌ 2 H+ + 2-C-methyl-D-erythritol 2,4-cyclodiphosphate + Reduced-flavodoxins in the cytosol. R_rxn43581 (EC 1.17.7.3), encoded by Tepidimicrobiaceae_MAG_09__testmultiplegenomes.RAST.CDS.371.

methanogenesis from H2 and CO2
- H2O + 2 Oxidized ferredoxin + Formyl-methanofurans ⇌ H+ + CO2 + 2 Reduced ferredoxin + Methanofurans in the cytosol. R_rxn46184 (EC 1.2.7.12), encoded by Tepidimicrobiaceae_MAG_09__testmultiplegenomes.RAST.CDS.1261.

prenylated FMNH2 biosynthesis
- Reduced FMN + DMAP ⇌ Phosphate + 3,3,4,5-tetramethyl-7-[(2S,3S,4R)-2,3,4-trihydroxy-5-(phosphonatooxy)pentyl]-2,3-dihydro-1H,7H-naphtho[1,8-fg]pteridine-9,11(8H,10H)-dione in the cytosol. R_rxn46694 (EC 2.5.1.129), encoded by Tepidimicrobiaceae_MAG_09__testmultiplegenomes.RAST.CDS.1187 or Tepidimicrobiaceae_MAG_09__testmultiplegenomes.RAST.CDS.2084.